Pathway: Metabolic pathways - Agrobacterium vitis VAR03-1 (part 7 of 9)
KEGG pathway avf01100
Organism: Agrobacterium vitis VAR03-1 (Prokaryotes > Bacteria > Alphaproteobacteria > Agrobacterium)
Derived from the reference map by orthology, which does not show that the pathway is active here.
Only part of this genome's gene assignments is listed here.

## Further reactions
Feruloyl-CoA <=> 4-Hydroxy-3-methoxyphenyl-beta-hydroxypropanoyl-CoA. Feruloyl-CoA + H2O <=> 4-Hydroxy-3-methoxyphenyl-beta-hydroxypropanoyl-CoA (R05772, EC 4.1.2.61). Catalysed by feruloyl-CoA hydratase/lyase: RvVAR031_16150.
4-Hydroxy-3-methoxyphenyl-beta-hydroxypropanoyl-CoA <=> 4-Hydroxy-3-methoxy-benzaldehyde. 4-Hydroxy-3-methoxyphenyl-beta-hydroxypropanoyl-CoA <=> 4-Hydroxy-3-methoxy-benzaldehyde + Acetyl-CoA (R05773, EC 4.1.2.61). Catalysed by feruloyl-CoA hydratase/lyase: RvVAR031_16150.
Ferulate <=> Feruloyl-CoA. Ferulate + CoA + ATP <=> Feruloyl-CoA + Products of ATP breakdown (R05744, EC 6.2.1.34). Catalysed by trans-feruloyl-CoA synthase: RvVAR031_16140.
4-Coumaryl alcohol <=> p-Hydroxyphenyl lignin (R04007, EC 1.11.1.21). Catalysed by catalase-peroxidase: katG.
Coniferyl alcohol <=> Guaiacyl lignin (R02596, EC 1.11.1.21). Catalysed by catalase-peroxidase: katG.
Sinapyl alcohol <=> Syringyl lignin (R03919, EC 1.11.1.21). Catalysed by catalase-peroxidase: katG.
Itaconate <=> Itaconyl-CoA. ATP + Itaconate + CoA <=> ADP + Orthophosphate + Itaconyl-CoA (R02404, EC 6.2.1.5). Catalysed by succinyl-CoA synthetase alpha subunit: sucD; succinyl-CoA synthetase beta subunit: sucC.
Glycerone phosphate <=> Methylglyoxal. Glycerone phosphate <=> Methylglyoxal + Orthophosphate (R01016, EC 4.2.3.3). Catalysed by methylglyoxal synthase: mgsA (RvVAR031_05690).
2-Deoxy-5-keto-D-gluconic acid 6-phosphate <=> 2-Deoxy-5-keto-D-gluconic acid. 2-Deoxy-5-keto-D-gluconic acid + ATP <=> 2-Deoxy-5-keto-D-gluconic acid 6-phosphate + ADP (R05661, EC 2.7.1.92). Catalysed by 5-dehydro-2-deoxygluconokinase: iolC (RvVAR031_04390).
D-Fructose 6-phosphate <=> D-Fructose 1,6-bisphosphate. Diphosphate + D-Fructose 6-phosphate <=> Orthophosphate + D-Fructose 1,6-bisphosphate (R00764, EC 2.7.1.90). Catalysed by diphosphate-dependent phosphofructokinase: pfp (RvVAR031_24340).
D-Ribulose 5-phosphate <=> D-Ribulose. ATP + D-Ribulose <=> ADP + D-Ribulose 5-phosphate (R01526, EC 2.7.1.47). Catalysed by D-ribulokinase: RvVAR031_28610, RvVAR031_pl01320.
D-Ribulose <=> Ribitol. Ribitol + NAD+ <=> D-Ribulose + NADH + H+ (R01895, EC 1.1.1.56). Catalysed by ribitol 2-dehydrogenase: RvVAR031_pl01310.
GTP <=> GMP. GTP + H2O <=> GMP + Diphosphate (R00426, EC 3.6.1.9). Catalysed by nucleoside triphosphate diphosphatase: mazG.
GTP <=> Guanosine 3'-diphosphate 5'-triphosphate. ATP + GTP <=> AMP + Guanosine 3'-diphosphate 5'-triphosphate (R00429, EC 2.7.6.5). Catalysed by GTP diphosphokinase / guanosine-3',5'-bis(diphosphate) 3'-diphosphatase: RvVAR031_14120.
Guanosine 3'-diphosphate 5'-triphosphate <=> Guanosine 3',5'-bis(diphosphate). Guanosine 3'-diphosphate 5'-triphosphate + H2O <=> Guanosine 3',5'-bis(diphosphate) + Orthophosphate (R03409, EC 3.6.1.11, 3.6.1.40). Catalysed by exopolyphosphatase / guanosine-5'-triphosphate,3'-diphosphate pyrophosphatase: RvVAR031_10000, ppx (RvVAR031_15150).
Guanosine 3',5'-bis(diphosphate) <=> GDP. Guanosine 3',5'-bis(diphosphate) + H2O <=> GDP + Diphosphate (R00336, EC 3.1.7.2). Catalysed by GTP diphosphokinase / guanosine-3',5'-bis(diphosphate) 3'-diphosphatase: RvVAR031_14120.
GDP <=> GTP. GTP + Pyruvate <=> GDP + Phosphoenolpyruvate (R00430, EC 2.7.1.40). Catalysed by pyruvate kinase: RvVAR031_00200, RvVAR031_29990, RvVAR031_pl06550.
GTP <=> 3',5'-Cyclic GMP. GTP <=> 3',5'-Cyclic GMP + Diphosphate (R00434, EC 4.6.1.1). Catalysed by adenylate cyclase: cyaA (RvVAR031_42470), RvVAR031_42480, RvVAR031_pl06480.
Guanine <=> GMP. GMP + Diphosphate <=> Guanine + 5-Phospho-alpha-D-ribose 1-diphosphate (R01229, EC 2.4.2.22, 2.4.2.8). Catalysed by hypoxanthine phosphoribosyltransferase: hpt (RvVAR031_00700); xanthine phosphoribosyltransferase: gpt (RvVAR031_22100).
Xanthine <=> Xanthosine 5'-phosphate. Xanthosine 5'-phosphate + Diphosphate <=> Xanthine + 5-Phospho-alpha-D-ribose 1-diphosphate (R02142, EC 2.4.2.22, 2.4.2.8). Catalysed by hypoxanthine phosphoribosyltransferase: hpt; xanthine phosphoribosyltransferase: gpt.
Xanthosine 5'-phosphate <=> Xanthosine. Xanthosine 5'-phosphate + H2O <=> Xanthosine + Orthophosphate (R02719, EC 3.1.3.5). Catalysed by 5'/3'-nucleotidase: surE; 5'-nucleotidase / UDP-sugar diphosphatase: RvVAR031_30120.
Xanthosine <=> Xanthine. Xanthosine + Orthophosphate <=> Xanthine + alpha-D-Ribose 1-phosphate (R02297, EC 2.4.2.1). Catalysed by purine-nucleoside phosphorylase: deoD.
dGTP <=> dGMP. dGTP + H2O <=> dGMP + Diphosphate (R01855, EC 3.6.1.-). Catalysed by XTP/dITP diphosphohydrolase: RvVAR031_06940.
dGTP <=> Deoxyguanosine. dGTP + H2O <=> Deoxyguanosine + Triphosphate (R01856, EC 3.1.5.1). Catalysed by dGTPase: RvVAR031_22650.
Deoxyguanosine <=> dGMP. dGMP + H2O <=> Deoxyguanosine + Orthophosphate (R01968, EC 3.1.3.5, 3.1.3.89). Catalysed by 5'/3'-nucleotidase: surE; 5'-nucleotidase: RvVAR031_14240; 5'-nucleotidase / UDP-sugar diphosphatase: RvVAR031_30120.
Deoxyguanosine <=> Guanine. Deoxyguanosine + Orthophosphate <=> Guanine + 2-Deoxy-D-ribose 1-phosphate (R01969, EC 2.4.2.1). Catalysed by purine-nucleoside phosphorylase: deoD.
Dihydrofolate <=> Folate. Dihydrofolate + NAD+ <=> Folate + NADH + H+ (R02235, EC 1.5.1.3). Catalysed by dihydrofolate reductase: folA.
Folate <=> Tetrahydrofolate. Tetrahydrofolate + 2 NAD+ <=> Folate + 2 NADH + 2 H+ (R00937, EC 1.5.1.3). Catalysed by dihydrofolate reductase: folA.
Tetrahydrofolate <=> 10-Formyltetrahydrofolate. 10-Formyltetrahydrofolate + H2O <=> Formate + Tetrahydrofolate (R00944, EC 3.5.1.10). Catalysed by formyltetrahydrofolate deformylase: purU (RvVAR031_32210).
Folinic acid <=> 5,10-Methenyltetrahydrofolate. ATP + Folinic acid + H+ <=> ADP + Orthophosphate + 5,10-Methenyltetrahydrofolate (R02301, EC 6.3.3.2). Catalysed by 5-formyltetrahydrofolate cyclo-ligase: RvVAR031_29720.
Tetrahydrofolate <=> 10-Formyltetrahydrofolate. L-Methionyl-tRNA + 10-Formyltetrahydrofolate <=> Tetrahydrofolate + N-Formylmethionyl-tRNA (R03940, EC 2.1.2.9). Catalysed by methionyl-tRNA formyltransferase: fmt (RvVAR031_08020).
Tetrahydrofolate <=> 5,10-Methenyltetrahydrofolate. 5'-Phosphoribosylglycinamide + 5,10-Methenyltetrahydrofolate + H2O <=> 5'-Phosphoribosyl-N-formylglycinamide + Tetrahydrofolate (R04326, EC 2.1.2.2). Catalysed by phosphoribosylglycinamide formyltransferase 1: purN_1, purN_2.
Folate <=> Tetrahydrofolate. Tetrahydrofolate + 2 NADP+ <=> Folate + 2 NADPH + 2 H+ (R00940, EC 1.5.1.3). Catalysed by dihydrofolate reductase: folA.
Dihydrofolate <=> Folate. Dihydrofolate + NADP+ <=> Folate + NADPH + H+ (R02236, EC 1.5.1.3). Catalysed by dihydrofolate reductase: folA.
L-Methionine <=> Methanethiol. O-Acetyl-L-homoserine + Methanethiol <=> L-Methionine + Acetate (R00651, EC 2.5.1.49). Catalysed by O-acetylhomoserine (thiol)-lyase: cysD_2 (RvVAR031_16020), RvVAR031_38610.
Thiosulfate <=> Sulfite. Thiosulfate + Cyanide ion <=> Sulfite + Thiocyanate (R01931, EC 2.8.1.1). Catalysed by thiosulfate/3-mercaptopyruvate sulfurtransferase: RvVAR031_17420.
AMP <=> Adenine. AMP + H2O <=> Adenine + D-Ribose 5-phosphate (R00182, EC 3.2.2.4). Catalysed by AMP nucleosidase: amn (RvVAR031_13920).
Adenosine <=> Adenine. Adenosine + Orthophosphate <=> Adenine + alpha-D-Ribose 1-phosphate (R01561, EC 2.4.2.1). Catalysed by purine-nucleoside phosphorylase: deoD; purine-nucleoside/S-methyl-5'-thioadenosine phosphorylase / adenosine deaminase: RvVAR031_25600.
AMP <=> Adenine. AMP + Diphosphate <=> Adenine + 5-Phospho-alpha-D-ribose 1-diphosphate (R00190, EC 2.4.2.7). Catalysed by adenine phosphoribosyltransferase: apt (RvVAR031_25820).
ATP <=> AMP. ATP + H2O <=> AMP + Diphosphate (R00087, EC 3.6.1.9). Catalysed by nucleoside triphosphate diphosphatase: mazG.
ATP <=> 3',5'-Cyclic AMP. ATP <=> 3',5'-Cyclic AMP + Diphosphate (R00089, EC 4.6.1.1). Catalysed by adenylate cyclase: cyaA, RvVAR031_42480, RvVAR031_pl06480.
dATP <=> dADP. dATP + Pyruvate <=> dADP + Phosphoenolpyruvate (R01138, EC 2.7.1.40). Catalysed by pyruvate kinase: RvVAR031_00200, RvVAR031_29990, RvVAR031_pl06550.
dADP <=> dAMP. ATP + dAMP <=> ADP + dADP (R01547, EC 2.7.4.3). Catalysed by adenylate kinase: adk.
dAMP <=> Deoxyadenosine. dAMP + H2O <=> Deoxyadenosine + Orthophosphate (R02088, EC 3.1.3.5, 3.1.3.89). Catalysed by 5'/3'-nucleotidase: surE; 5'-nucleotidase: RvVAR031_14240; 5'-nucleotidase / UDP-sugar diphosphatase: RvVAR031_30120.
Deoxyadenosine <=> Deoxyinosine. Deoxyadenosine + H2O <=> Deoxyinosine + Ammonia (R02556, EC 3.5.4.4). Catalysed by adenosine deaminase: RvVAR031_05620.
Deoxyadenosine <=> Adenine. Deoxyadenosine + Orthophosphate <=> Adenine + 2-Deoxy-D-ribose 1-phosphate (R02557, EC 2.4.2.1). Catalysed by purine-nucleoside phosphorylase: deoD.
Dimethyl sulfone <=> Methanesulfonic acid. Dimethyl sulfone + 2 Reduced FMN + 2 Oxygen <=> Methanesulfonic acid + Formaldehyde + 2 FMN + 2 H2O (R10203, EC 1.14.14.35). Catalysed by dimethylsulfone monooxygenase: RvVAR031_34920.
Methanesulfonic acid <=> Sulfite. Methanesulfonic acid + Reduced FMN + Oxygen <=> FMN + Sulfite + H2O + Formaldehyde (R10206, EC 1.14.14.34, 1.14.14.5). Catalysed by alkanesulfonate monooxygenase: RvVAR031_38660, ssuD_1 (RvVAR031_38740), ssuD_2 (RvVAR031_41460).
Cob(I)yrinate a,c diamide <=> Adenosyl cobyrinate a,c diamide. Cob(I)yrinate a,c diamide + ATP <=> Adenosyl cobyrinate a,c diamide + Triphosphate (R05220, EC 2.5.1.17). Catalysed by cob(I)alamin adenosyltransferase: RvVAR031_00580; cob(I)alamin adenosyltransferase: cobO.
1-(5'-Phosphoribosyl)-5-amino-4-imidazolecarboxamide <=> 5-Amino-4-imidazolecarboxyamide. 1-(5'-Phosphoribosyl)-5-amino-4-imidazolecarboxamide + Diphosphate <=> 5-Amino-4-imidazolecarboxyamide + 5-Phospho-alpha-D-ribose 1-diphosphate (R04378, EC 2.4.2.7). Catalysed by adenine phosphoribosyltransferase: apt.
Hypoxanthine <=> Adenine. Adenine + H2O <=> Hypoxanthine + Ammonia (R01244, EC 3.5.4.2). Catalysed by adenine deaminase: ade1 (RvVAR031_26530), ade1 (RvVAR031_41060).
Hypoxanthine <=> Deoxyinosine. Deoxyinosine + Orthophosphate <=> Hypoxanthine + 2-Deoxy-D-ribose 1-phosphate (R02748, EC 2.4.2.1). Catalysed by purine-nucleoside phosphorylase: deoD.
IMP <=> Hypoxanthine. IMP + Diphosphate <=> Hypoxanthine + 5-Phospho-alpha-D-ribose 1-diphosphate (R01132, EC 2.4.2.8). Catalysed by hypoxanthine phosphoribosyltransferase: hpt.
Dimethylallyl diphosphate <=> tRNA containing 6-isopentenyladenosine. Dimethylallyl diphosphate + tRNA adenine <=> Diphosphate + tRNA containing 6-isopentenyladenosine (R01122, EC 2.5.1.75). Catalysed by tRNA dimethylallyltransferase: miaA (RvVAR031_23560).
alpha-D-Glucose <=> D-Fructose (R00878, EC 5.3.1.5). Catalysed by xylose isomerase: xylA (RvVAR031_31030), RvVAR031_pl01680.
D-Fructose <=> D-Fructose 6-phosphate. ATP + D-Fructose <=> ADP + D-Fructose 6-phosphate (R00760, EC 2.7.1.4). Catalysed by fructokinase: scrK (RvVAR031_07930).
D-Fructose 1-phosphate <=> Glycerone phosphate. D-Fructose 1-phosphate <=> Glycerone phosphate + D-Glyceraldehyde (R02568, EC 4.1.2.13). Catalysed by fructose-bisphosphate aldolase, class I: RvVAR031_29750.
D-Mannose <=> D-Mannose 6-phosphate. Protein N(pi)-phospho-L-histidine + D-Mannose <=> Protein histidine + D-Mannose 6-phosphate (R02630, EC 2.7.1.191). Catalysed by mannose PTS system EIIA component: RvVAR031_04170.
alpha-D-Glucose <=> beta-D-Glucose (R01602, EC 5.1.3.3). Catalysed by aldose 1-epimerase: galM.
beta-D-Glucose <=> beta-D-Glucose 6-phosphate. ATP + beta-D-Glucose <=> ADP + beta-D-Glucose 6-phosphate (R01600, EC 2.7.1.2). Catalysed by glucokinase: glk.
beta-D-Glucose <=> beta-D-Glucose 6-phosphate. Polyphosphate + beta-D-Glucose <=> Polyphosphate + beta-D-Glucose 6-phosphate (R02187, EC 2.7.1.63). Catalysed by polyphosphate glucokinase: RvVAR031_pl02230.
alpha-D-Glucose <=> Dextrin. Dextrin + H2O <=> D-Glucose + Dextrin (R01791, EC 3.2.1.3). Catalysed by glucoamylase: cga (RvVAR031_pl02260).
CTP <=> CMP. CTP + H2O <=> CMP + Diphosphate (R00515, EC 3.6.1.9, 3.6.1.-). Catalysed by nucleoside triphosphate diphosphatase: mazG; nucleoside triphosphate pyrophosphatase: RvVAR031_08770.
CMP <=> Cytidine. CMP + H2O <=> Cytidine + Orthophosphate (R00511, EC 3.1.3.5). Catalysed by 5'/3'-nucleotidase: surE; 5'-nucleotidase / UDP-sugar diphosphatase: RvVAR031_30120.
Cytidine <=> Uridine. Cytidine + H2O <=> Uridine + Ammonia (R01878, EC 3.5.4.5). Catalysed by cytidine deaminase: cdd (RvVAR031_05860).
Uracil <=> Cytosine. Cytosine + H2O <=> Uracil + Ammonia (R00974, EC 3.5.4.1). Catalysed by cytosine/creatinine deaminase: RvVAR031_18710, RvVAR031_28410, RvVAR031_39830, RvVAR031_40930.
Uracil <=> Pseudouridine 5'-phosphate. Uracil + D-Ribose 5-phosphate <=> Pseudouridine 5'-phosphate + H2O (R01055, EC 4.2.1.70). Catalysed by pseudouridylate synthase: psuG (RvVAR031_21790).
CDP <=> CMP. ATP + CMP <=> ADP + CDP (R00512, EC 2.7.4.25). Catalysed by CMP/dCMP kinase: cmk (RvVAR031_05320).
dCTP <=> dUTP. dCTP + H2O <=> dUTP + Ammonia (R02325, EC 3.5.4.13). Catalysed by dCTP deaminase: RvVAR031_08060.
dUDP <=> dUMP. ATP + dUMP <=> ADP + dUDP (R02098, EC 2.7.4.9). Catalysed by dTMP kinase: tmk.
L-Lysine <=> (3S)-3,6-Diaminohexanoate (R00461, EC 5.4.3.2). Catalysed by lysine 2,3-aminomutase: RvVAR031_32080.
D-Lysine <=> 6-Amino-2-oxohexanoate. D-Lysine + 2-Oxo acid <=> 6-Amino-2-oxohexanoate + D-Amino acid (R02851, EC 2.6.1.21). Catalysed by D-alanine transaminase: dat.
L-Serine <=> Dehydroalanine. L-Serine <=> Dehydroalanine + H2O (R00590, EC 4.3.1.17). Catalysed by L-serine dehydratase: RvVAR031_22160.
L-Serine <=> L-Cysteine. L-Serine + Hydrogen sulfide <=> L-Cysteine + H2O (R00891, EC 4.2.1.22). Catalysed by cystathionine beta-synthase: RvVAR031_pl03440.
L-Serine <=> 5,10-Methylenetetrahydromethanopterin. L-Serine + 5,6,7,8-Tetrahydromethanopterin <=> 5,10-Methylenetetrahydromethanopterin + Glycine + H2O (R09099, EC 2.1.2.1). Catalysed by glycine hydroxymethyltransferase: glyA1, RvVAR031_27090.
D-Glycerate <=> 2-Hydroxy-3-oxopropanoate. D-Glycerate + NAD+ <=> 2-Hydroxy-3-oxopropanoate + NADH + H+ (R01745, EC 1.1.1.60). Catalysed by 2-hydroxy-3-oxopropionate reductase: RvVAR031_33070, garR (RvVAR031_37550).
D-Glycerate <=> 2-Hydroxy-3-oxopropanoate. D-Glycerate + NADP+ <=> 2-Hydroxy-3-oxopropanoate + NADPH + H+ (R01747, EC 1.1.1.60). Catalysed by 2-hydroxy-3-oxopropionate reductase: RvVAR031_33070, garR.
N-Acetyl-D-glucosamine <=> N-Acetyl-alpha-D-glucosamine 1-phosphate. N-Acetyl-D-glucosamine + ATP <=> N-Acetyl-alpha-D-glucosamine 1-phosphate + ADP (R08968, EC 2.7.1.162, 2.7.1.-). Catalysed by N-acetylmuramate 1-kinase: RvVAR031_04210.
Chitobiose <=> N-Acetyl-D-glucosamine. Chitobiose + H2O <=> 2 N-Acetyl-D-glucosamine (R00022, EC 3.2.1.52). Catalysed by beta-N-acetylhexosaminidase: RvVAR031_22620; hexosaminidase: RvVAR031_36880.
Uroporphyrinogen I <=> Coproporphyrinogen I. Uroporphyrinogen I <=> Coproporphyrinogen I + 4 CO2 (R04972, EC 4.1.1.37). Catalysed by uroporphyrinogen decarboxylase: hemE.
Heme <=> Heme O. Heme + H2O + trans,trans-Farnesyl diphosphate <=> Heme O + Diphosphate (R07411, EC 2.5.1.141). Catalysed by heme o synthase: ctaB (RvVAR031_11200).
Heme O <=> Heme A. Heme O + H2O + 2 Acceptor <=> Heme A + 2 Reduced acceptor (R07412, EC 1.17.99.9). Catalysed by heme a synthase: ctaA (RvVAR031_15890).
Hydroxyproline <=> L-1-Pyrroline-3-hydroxy-5-carboxylate. Hydroxyproline + NAD+ <=> L-1-Pyrroline-3-hydroxy-5-carboxylate + NADH + H+ (R03291, EC 1.5.1.2). Catalysed by pyrroline-5-carboxylate reductase: proC.
Hydroxyproline <=> L-1-Pyrroline-3-hydroxy-5-carboxylate. Hydroxyproline + NADP+ <=> L-1-Pyrroline-3-hydroxy-5-carboxylate + NADPH + H+ (R03293, EC 1.5.1.2). Catalysed by pyrroline-5-carboxylate reductase: proC.
alpha-D-Ribose 1-phosphate <=> D-Ribose 5-phosphate (R01057, EC 5.4.2.2, 5.4.2.7). Catalysed by phosphoglucomutase: RvVAR031_30520; phosphopentomutase: deoB (RvVAR031_05610).
UMP <=> UTP. UTP + H2O <=> UMP + Diphosphate (R00662, EC 3.6.1.9, 3.6.1.-). Catalysed by nucleoside triphosphate diphosphatase: mazG; nucleoside triphosphate pyrophosphatase: RvVAR031_08770.
UMP <=> Uridine. UMP + H2O <=> Uridine + Orthophosphate (R00963, EC 3.1.3.5). Catalysed by 5'/3'-nucleotidase: surE; 5'-nucleotidase / UDP-sugar diphosphatase: RvVAR031_30120.
UMP <=> Uracil. UMP + Diphosphate <=> Uracil + 5-Phospho-alpha-D-ribose 1-diphosphate (R00966, EC 2.4.2.9). Catalysed by uracil phosphoribosyltransferase: upp (RvVAR031_05630).
Riboflavin <=> FMN. FMN + H2O <=> Riboflavin + Orthophosphate (R00548, EC 3.1.3.2). Catalysed by 4-phytase / acid phosphatase: RvVAR031_08550.
Thiamin diphosphate <=> Thiamin monophosphate. Thiamin diphosphate + H2O <=> Thiamin monophosphate + Orthophosphate (R00615, EC 3.6.1.-). Catalysed by ribosome biogenesis GTPase / thiamine phosphate phosphatase: rsgA.
Thiamin diphosphate <=> Thiamin triphosphate. Thiamin diphosphate + ADP <=> Thiamin triphosphate + AMP (R11319, EC 2.7.4.3). Catalysed by adenylate kinase: adk.
1-Phosphatidyl-D-myo-inositol <=> Inositol 1-phosphate. 1-Phosphatidyl-D-myo-inositol + H2O <=> Inositol 1-phosphate + 1,2-Diacyl-sn-glycerol (R03332, EC 3.1.4.3). Catalysed by phospholipase C: RvVAR031_30810.
Inositol 1-phosphate <=> myo-Inositol. Inositol 1-phosphate + H2O <=> myo-Inositol + Orthophosphate (R01185, EC 3.1.3.25). Catalysed by myo-inositol-1(or 4)-monophosphatase: RvVAR031_10110, suhB.
myo-Inositol <=> 2,4,6/3,5-Pentahydroxycyclohexanone. myo-Inositol + NAD+ <=> 2,4,6/3,5-Pentahydroxycyclohexanone + NADH + H+ (R01183, EC 1.1.1.18). Catalysed by myo-inositol 2-dehydrogenase / D-chiro-inositol 1-dehydrogenase: idhA (RvVAR031_04370).
2,4,6/3,5-Pentahydroxycyclohexanone <=> 3D-3,5/4-Trihydroxycyclohexane-1,2-dione. 2,4,6/3,5-Pentahydroxycyclohexanone <=> 3D-3,5/4-Trihydroxycyclohexane-1,2-dione + H2O (R02782, EC 4.2.1.44). Catalysed by inosose dehydratase: iolE (RvVAR031_04410), RvVAR031_pl02580.
3D-3,5/4-Trihydroxycyclohexane-1,2-dione <=> 5-Deoxy-D-glucuronate. 3D-3,5/4-Trihydroxycyclohexane-1,2-dione + H2O <=> 5-Deoxy-D-glucuronate (R08603, EC 3.7.1.22). Catalysed by 3D-(3,5/4)-trihydroxycyclohexane-1,2-dione acylhydrolase (decyclizing): iolD (RvVAR031_04400).
5-Deoxy-D-glucuronate <=> 2-Deoxy-5-keto-D-gluconic acid (R08503, EC 5.3.1.30). Catalysed by 5-deoxy-glucuronate isomerase: iolB (RvVAR031_04430).
Menaquinone <=> Menaquinol. Menaquinone + H+ + NADH <=> Menaquinol + NAD+ (R02964, EC 1.6.5.2). Catalysed by NAD(P)H dehydrogenase (quinone): RvVAR031_22220, RvVAR031_pl06020; NAD(P)H dehydrogenase (quinone): RvVAR031_23460.
4-Hydroxybenzoate <=> 4-Hydroxybenzaldehyde. 4-Hydroxybenzaldehyde + NAD+ + H2O <=> 4-Hydroxybenzoate + NADH + H+ (R01293, EC 1.2.1.28). Catalysed by benzaldehyde dehydrogenase (NAD): xylcC.
4-Hydroxybenzoate <=> 3,4-Dihydroxybenzoate. 4-Hydroxybenzoate + Oxygen + NADPH + H+ <=> 3,4-Dihydroxybenzoate + NADP+ + H2O (R01298, EC 1.14.13.2). Catalysed by p-hydroxybenzoate 3-monooxygenase: pobA (RvVAR031_35580).
2-Polyprenyl-6-methoxyphenol <=> 2-Polyprenyl-6-methoxy-1,4-benzoquinone. 2-Polyprenyl-6-methoxyphenol + Oxygen <=> 2-Polyprenyl-6-methoxy-1,4-benzoquinone + H2O (R08773, EC 1.14.13.-). Catalysed by 2-octaprenyl-6-methoxyphenol hydroxylase: ubiH.
2-Polyprenyl-6-methoxy-1,4-benzoquinone <=> 2-Polyprenyl-3-methyl-6-methoxy-1,4-benzoquinone. 2-Polyprenyl-6-methoxy-1,4-benzoquinone + S-Adenosyl-L-methionine <=> 2-Polyprenyl-3-methyl-6-methoxy-1,4-benzoquinone + S-Adenosyl-L-homocysteine (R08774). Catalysed by demethylmenaquinone methyltransferase / 2-methoxy-6-polyprenyl-1,4-benzoquinol methylase: ubiE.
Links Ubiquinol and Ubiquinone. 2 Ubiquinol + Oxygen + 4 H+ <=> 2 Ubiquinone + 2 H2O + 4 H+ (R11325, EC 7.1.1.7). Catalysed by cytochrome bd ubiquinol oxidase subunit I: RvVAR031_29260; cytochrome bd ubiquinol oxidase subunit II: RvVAR031_29250.
Links Ubiquinol and Ubiquinone. 2 Ubiquinol + Oxygen + 8 H+ <=> 2 Ubiquinone + 2 H2O + 8 H+ (R11335, EC 7.1.1.3). Catalysed by cytochrome o ubiquinol oxidase subunit II: cyoA (RvVAR031_36600); cytochrome o ubiquinol oxidase subunit I: cyoB (RvVAR031_36590).
Carboxynorspermidine <=> Norspermidine. Carboxynorspermidine <=> Norspermidine + CO2 (R09082, EC 4.1.1.96). Catalysed by carboxynorspermidine decarboxylase: nspC (RvVAR031_34050).
meso-2,6-Diaminoheptanedioate <=> UDP-N-acetylmuramoyl-L-alanyl-gamma-D-glutamyl-meso-2,6-diaminopimelate. ATP + UDP-N-acetylmuramoyl-L-alanyl-D-glutamate + meso-2,6-Diaminoheptanedioate <=> ADP + Orthophosphate + UDP-N-acetylmuramoyl-L-alanyl-gamma-D-glutamyl-meso-2,6-diaminopimelate (R02788, EC 6.3.2.13). Catalysed by UDP-N-acetylmuramoyl-L-alanyl-D-glutamate--2,6-diaminopimelate ligase: murE (RvVAR031_24250).
UDP-N-acetylmuramoyl-L-alanyl-gamma-D-glutamyl-meso-2,6-diaminopimelate <=> UDP-N-acetylmuramoyl-L-alanyl-D-glutamyl-6-carboxy-L-lysyl-D-alanyl-D-alanine. ATP + UDP-N-acetylmuramoyl-L-alanyl-gamma-D-glutamyl-meso-2,6-diaminopimelate + D-Alanyl-D-alanine <=> ADP + Orthophosphate + UDP-N-acetylmuramoyl-L-alanyl-D-glutamyl-6-carboxy-L-lysyl-D-alanyl-D-alanine (R04617, EC 6.3.2.10). Catalysed by UDP-N-acetylmuramoyl-tripeptide--D-alanyl-D-alanine ligase: murF (RvVAR031_24240).
UDP-N-acetylmuramoyl-L-alanyl-D-glutamyl-6-carboxy-L-lysyl-D-alanyl-D-alanine <=> Undecaprenyl-diphospho-N-acetylmuramoyl-L-alanyl-D-glutamyl-meso-2,6-diaminopimeloyl-D-alanyl-D-alanine. UDP-N-acetylmuramoyl-L-alanyl-D-glutamyl-6-carboxy-L-lysyl-D-alanyl-D-alanine + di-trans,poly-cis-Undecaprenyl phosphate <=> UMP + Undecaprenyl-diphospho-N-acetylmuramoyl-L-alanyl-D-glutamyl-meso-2,6-diaminopimeloyl-D-alanyl-D-alanine (R05630, EC 2.7.8.13). Catalysed by phospho-N-acetylmuramoyl-pentapeptide-transferase: mraY (RvVAR031_24230).
Undecaprenyl-diphospho-N-acetylmuramoyl-L-alanyl-D-glutamyl-meso-2,6-diaminopimeloyl-D-alanyl-D-alanine <=> Undecaprenyl-diphospho-N-acetylmuramoyl-(N-acetylglucosamine)-L-alanyl-D-glutamyl-meso-2,6-diaminopimeloyl-D-alanyl-D-alanine. Undecaprenyl-diphospho-N-acetylmuramoyl-L-alanyl-D-glutamyl-meso-2,6-diaminopimeloyl-D-alanyl-D-alanine + UDP-N-acetyl-alpha-D-glucosamine <=> Undecaprenyl-diphospho-N-acetylmuramoyl-(N-acetylglucosamine)-L-alanyl-D-glutamyl-meso-2,6-diaminopimeloyl-D-alanyl-D-alanine + UDP (R05032, EC 2.4.1.227). Catalysed by UDP-N-acetylglucosamine--N-acetylmuramyl-(pentapeptide) pyrophosphoryl-undecaprenol N-acetylglucosamine transferase: murG (RvVAR031_24200).
UDP-glucose <=> D-Glucose 1-phosphate. UDP-glucose + H2O <=> UMP + D-Glucose 1-phosphate (R00287, EC 3.6.1.9). Catalysed by nucleoside triphosphate diphosphatase: mazG.
Sucrose <=> D-Glucose + D-Fructose. Sucrose + H2O <=> D-Fructose + D-Glucose (R00801, EC 3.2.1.20). Catalysed by alpha-glucosidase: aglA_1 (RvVAR031_09480), aglA_2 (RvVAR031_26560).
UDP-glucose <=> alpha,alpha'-Trehalose 6-phosphate. UDP-glucose + alpha-D-Glucose 6-phosphate <=> UDP + alpha,alpha'-Trehalose 6-phosphate (R02737, EC 2.4.1.15). Catalysed by trehalose 6-phosphate synthase: otsA (RvVAR031_06710).
alpha,alpha'-Trehalose 6-phosphate <=> alpha,alpha-Trehalose. alpha,alpha'-Trehalose 6-phosphate + H2O <=> alpha,alpha-Trehalose + Orthophosphate (R02778, EC 3.1.3.12). Catalysed by trehalose 6-phosphate phosphatase: RvVAR031_06720.
UDP-glucose <=> Cellulose. UDP-glucose + Cellulose <=> UDP + Cellulose (R02889, EC 2.4.1.12). Catalysed by cellulose synthase (UDP-forming): celA (RvVAR031_41870).
Cellobiose <=> D-Glucose. Cellobiose + H2O <=> 2 D-Glucose (R00306, EC 3.2.1.21). Catalysed by beta-glucosidase: RvVAR031_04660, RvVAR031_36940; beta-glucosidase: bgl, RvVAR031_38000.
Cellulose <=> Cellodextrin. Cellulose + H2O <=> Cellulose + Cellodextrin (R11307, EC 3.2.1.4). Catalysed by endoglucanase: egl (RvVAR031_32200).
Cellodextrin <=> Cellobiose. Cellodextrin + (n-2) H2O <=> (n-2) D-Glucose + Cellobiose (R02887, EC 3.2.1.21). Catalysed by beta-glucosidase: RvVAR031_04660, RvVAR031_36940; beta-glucosidase: bgl, RvVAR031_38000.
Cellodextrin <=> Cellobiose (R11308, EC 3.2.1.4). Catalysed by endoglucanase: egl.
beta-D-Glucoside <=> D-Glucose. beta-D-Glucoside + H2O <=> D-Glucose + ROH (R03527, EC 3.2.1.21). Catalysed by beta-glucosidase: RvVAR031_04660, RvVAR031_36940; beta-glucosidase: bgl, RvVAR031_38000.
D-Glucuronolactone <=> D-Glucarate. D-Glucuronolactone + NAD+ + 2 H2O <=> D-Glucarate + NADH + H+ (R02957, EC 1.2.1.3). Catalysed by aldehyde dehydrogenase (NAD+): RvVAR031_28470, RvVAR031_43060.
5-Dehydro-4-deoxy-D-glucarate <=> 2,5-Dioxopentanoate. 5-Dehydro-4-deoxy-D-glucarate <=> 2,5-Dioxopentanoate + H2O + CO2 (R02279, EC 4.2.1.41). Catalysed by 5-dehydro-4-deoxyglucarate dehydratase: RvVAR031_32940.
L-Arabinonate <=> 2-Dehydro-3-deoxy-L-arabinonate. L-Arabinonate <=> 2-Dehydro-3-deoxy-L-arabinonate + H2O (R02522, EC 4.2.1.25). Catalysed by L-arabonate dehydrase: ilvD5 (RvVAR031_31700).
O-Succinyl-L-homoserine <=> L-Homocysteine. O-Succinyl-L-homoserine + Hydrogen sulfide <=> L-Homocysteine + Succinate (R01288, EC 2.5.1.-). Catalysed by O-succinylhomoserine sulfhydrylase: metZ (RvVAR031_08050).
Toluate <=> cis-1,2-Dihydroxy-4-methylcyclohexa-3,5-diene-1-carboxylate. Toluate + Oxygen + NADPH + H+ <=> cis-1,2-Dihydroxy-4-methylcyclohexa-3,5-diene-1-carboxylate + NADP+ (R05291, EC 1.14.12.-). Catalysed by benzoate/toluate 1,2-dioxygenase subunit alpha: RvVAR031_pl03310; benzoate/toluate 1,2-dioxygenase subunit beta: RvVAR031_pl03320; benzoate/toluate 1,2-dioxygenase reductase component: RvVAR031_pl03330.
cis-1,2-Dihydroxy-4-methylcyclohexa-3,5-diene-1-carboxylate <=> 4-Methylcatechol. cis-1,2-Dihydroxy-4-methylcyclohexa-3,5-diene-1-carboxylate + NADP+ <=> 4-Methylcatechol + CO2 + NADPH + H+ (R05293, EC 1.3.1.67). Catalysed by dihydroxycyclohexadiene carboxylate dehydrogenase: benD.
Indole-3-acetaldehyde <=> Indole-3-acetate. Indole-3-acetaldehyde + NAD+ + H2O <=> Indole-3-acetate + NADH + H+ (R02678, EC 1.2.1.3). Catalysed by aldehyde dehydrogenase (NAD+): RvVAR031_28470, RvVAR031_43060.
(Indol-3-yl)acetamide <=> Indole-3-acetate. (Indol-3-yl)acetamide + H2O <=> Indole-3-acetate + Ammonia (R03096, EC 3.5.1.4). Catalysed by amidase: RvVAR031_39790.
3-Indoleacetonitrile <=> Indole-3-acetate. 3-Indoleacetonitrile + 2 H2O <=> Indole-3-acetate + Ammonia (R03093, EC 3.5.5.1). Catalysed by nitrilase: RvVAR031_pl02290.
3-Oxoadipyl-CoA <=> 3-Oxoadipate. Succinyl-CoA + 3-Oxoadipate <=> Succinate + 3-Oxoadipyl-CoA (R02990, EC 2.8.3.6). Catalysed by 3-oxoadipate CoA-transferase, alpha subunit: pcaI (RvVAR031_35550); 3-oxoadipate CoA-transferase, beta subunit: pcaJ (RvVAR031_35540).
3-Oxoadipate <=> 2-Maleylacetate. 3-Oxoadipate + NAD+ <=> 2-Maleylacetate + NADH + H+ (R02988, EC 1.3.1.32). Catalysed by maleylacetate reductase: macA.
3-Oxoadipate <=> 2-Maleylacetate. 3-Oxoadipate + NADP+ <=> 2-Maleylacetate + NADPH + H+ (R02989, EC 1.3.1.32). Catalysed by maleylacetate reductase: macA.
3,4-Dihydroxyphenylacetaldehyde <=> 3,4-Dihydroxyphenylacetate. 3,4-Dihydroxyphenylacetaldehyde + NAD+ + H2O <=> 3,4-Dihydroxyphenylacetate + NADH + H+ (R03300, EC 1.2.1.39). Catalysed by phenylacetaldehyde dehydrogenase: RvVAR031_41150.
3-Hydroxyanthranilate <=> Cinnavalininate. 2 3-Hydroxyanthranilate + 4 Oxygen <=> Cinnavalininate + 2 Superoxide + 2 Hydrogen peroxide + 2 H+ (R02670, EC 1.11.1.21, 1.11.1.6). Catalysed by catalase: catE (RvVAR031_40270); catalase-peroxidase: katG.
Nicotinate D-ribonucleotide <=> Nicotinate. Nicotinate D-ribonucleotide + Diphosphate + ADP + Orthophosphate <=> Nicotinate + 5-Phospho-alpha-D-ribose 1-diphosphate + ATP + H2O + H+ (R01724, EC 6.3.4.21). Catalysed by nicotinate phosphoribosyltransferase: pncB (RvVAR031_05770).
Nicotinate <=> Nicotinamide. Nicotinamide + H2O <=> Nicotinate + Ammonia (R01268, EC 3.5.1.19). Catalysed by nicotinamidase/pyrazinamidase: pncA (RvVAR031_23810).
Nicotinate D-ribonucleotide <=> Deamino-NAD+. Deamino-NAD+ + H2O <=> AMP + Nicotinate D-ribonucleotide (R03004, EC 3.6.1.22, 3.6.1.9). Catalysed by NAD+ diphosphatase: RvVAR031_04670; nucleoside triphosphate diphosphatase: mazG.
Nicotinate D-ribonucleotide <=> Nicotinate D-ribonucleoside. Nicotinate D-ribonucleotide + H2O <=> Nicotinate D-ribonucleoside + Orthophosphate (R03346, EC 3.1.3.5). Catalysed by 5'/3'-nucleotidase: surE; 5'-nucleotidase / UDP-sugar diphosphatase: RvVAR031_30120.
Nicotinate D-ribonucleoside <=> Nicotinate. Nicotinate D-ribonucleoside + Orthophosphate <=> Nicotinate + alpha-D-Ribose 1-phosphate + H+ (R02295, EC 2.4.2.1). Catalysed by purine-nucleoside phosphorylase: deoD.
NAD+ <=> NADP+. ATP + NAD+ <=> ADP + NADP+ (R00104, EC 2.7.1.23). Catalysed by NAD+ kinase: nadK (RvVAR031_16910).
NAD+ <=> NADP+. NADPH + NAD+ <=> NADP+ + NADH (R00112, EC 1.6.1.1). Catalysed by NAD(P) transhydrogenase: sthA (RvVAR031_21080).
NAD+ <=> NADP+. NADPH + NAD+ + H+ <=> NADP+ + NADH + H+ (R13176, EC 7.1.1.1). Catalysed by proton-translocating NAD(P)+ transhydrogenase subunit alpha: pntA (RvVAR031_31640); proton-translocating NAD(P)+ transhydrogenase subunit beta: pntB (RvVAR031_31630).
dGDP <=> dGTP. dGTP + Pyruvate <=> dGDP + Phosphoenolpyruvate (R01858, EC 2.7.1.40). Catalysed by pyruvate kinase: RvVAR031_00200, RvVAR031_29990, RvVAR031_pl06550.
dGDP <=> dGMP. ATP + dGMP <=> ADP + dGDP (R02090, EC 2.7.4.8). Catalysed by guanylate kinase: gmk.
dCDP <=> dCMP. ATP + dCMP <=> ADP + dCDP (R01665, EC 2.7.4.25). Catalysed by CMP/dCMP kinase: cmk.
L-Alanine <=> D-Alanine (R00401, EC 5.1.1.1). Catalysed by alanine racemase: alr (RvVAR031_14600), dadB (RvVAR031_35140).
(1R,6S)-1,6-Dihydroxycyclohexa-2,4-diene-1-carboxylate <=> Benzoate. Benzoate + NADPH + H+ + Oxygen <=> (1R,6S)-1,6-Dihydroxycyclohexa-2,4-diene-1-carboxylate + NADP+ (R05622, EC 1.14.12.10). Catalysed by benzoate/toluate 1,2-dioxygenase subunit alpha: RvVAR031_pl03310; benzoate/toluate 1,2-dioxygenase subunit beta: RvVAR031_pl03320; benzoate/toluate 1,2-dioxygenase reductase component: RvVAR031_pl03330.
